PWY-6151-GS in an organism or community that the file does not name
Subsystem of GCA_001077535.2 (dienerlab/2026_strain_course), a genome-scale metabolic model of an organism or community that the file does not name. It holds 6 reactions and 3 genes.

reaction | equation | compartment | EC | gene rule | PMID
S-(5-deoxy-D-ribos-5-yl)-L-homocysteine homocysteine-lyase | H2O + S-Ribosylhomocysteine ⇌ Homocysteine + D-Ribose | cytosol | 4.4.1.21 | CP011968_1_3526 | -
5-Methyltetrahydropteroyltri-L-glutamate:L-homocysteine S-methyltransferase | Homocysteine + 5-Methyltetrahydropteroyltri-L-glutamate → L-Methionine + Tetrahydropteroyltri-L-glutamate | cytosol | 2.1.1.14 | - | -
ATP:L-methionine S-adenosyltransferase | H2O + ATP + L-Methionine → PPi + Phosphate + H+ + S-Adenosyl-L-methionine | cytosol | 2.5.1.6 | CP011968_1_139 | -
5-methyltetrahydropteroyltri-L-glutamate:L-selenohomocysteine Se-methyltransferase | 5-Methyltetrahydropteroyltri-L-glutamate + Selenohomocysteine ⇌ Tetrahydropteroyltri-L-glutamate + Selenomethionine | cytosol | 2.1.1.13 | CP011968_1_3524 | -
ATP:L-selenomethione S-adenosyltransferase | H2O + ATP + Selenomethionine → PPi + Phosphate + H+ + Se-Adenosylselenomethionine | cytosol | 2.5.1.6 | CP011968_1_139 | -
S-ribosylhomocysteine lyase | S-Ribosylhomocysteine ⇌ Homocysteine + 4-5-dihydroxy-2-3-pentanedione | cytosol | 4.4.1.21 | CP011968_1_3526 | -